MetaCyc:uracil degradation I (reductive) in an organism or community that the file does not name
Subsystem of Model Exported from COBRA Toolbox (emilpaulitz/PCM), a genome-scale metabolic model of an organism or community that the file does not name. It holds 3 reactions and 1 gene.

1. 5,6-Dihydrouracil:NADP+ oxidoreductase (R00978), EC 1.3.1.2
   Nicotinamide adenine dinucleotide phosphate + 5,6-Dihydrouracil <=> Nicotinamide adenine dinucleotide phosphate - reduced + H+, proton + Uracil  (chloroplast)
   Genes: At3g17810

2. 3-ureidopropanoate amidohydrolase (R00905), EC 3.5.1.6
   H2O, water + H+, proton + 3-Ureidopropionate => CO2, carbon dioxide + Ammonia + beta-Alanine  (chloroplast)
   Note: Evidence and GPR from Uniprot or BRENDA

3. 5,6-dihydrouracil amidohydrolase (R02269), EC 3.5.2.2
   H2O, water + 5,6-Dihydrouracil <=> 3-Ureidopropionate  (chloroplast)
   Note: Evidence and GPR from Uniprot or BRENDA